Metabolic pathways - Salinibacter ruber M8 (part 3 of 6)
KEGG pathway srm01100
Organism: Salinibacter ruber M8 (Prokaryotes > Bacteria > Rhodothermota > Salinibacter)
Projected from a reference pathway through KEGG orthologs, so not all of it need apply to this organism.

[Methionine biosynthesis, aspartate => homoserine => methionine (module M00017, partly present)]
3) L-Aspartate 4-semialdehyde <=> L-Homoserine. Reaction R01773 (thrA, metL), as in step 3 of module M00018. Alternatively: Reaction R01775 (thrA, metL), as in step 3 of module M00018.
4) L-Homoserine <=> O-Succinyl-L-homoserine. Succinyl-CoA + L-Homoserine <=> CoA + O-Succinyl-L-homoserine (R01777, EC 2.3.1.46). Catalysed by homoserine O-acetyltransferase/O-succinyltransferase: metX (SRM_00560).
5) O-Succinyl-L-homoserine <=> L-Cystathionine. O-Succinyl-L-homoserine + L-Cysteine <=> L-Cystathionine + Succinate (R03260, EC 2.5.1.48). Catalysed by cystathionine gamma-synthase: cysA (SRM_01342).
6) From the product of step 3: L-Homoserine <=> O-Phospho-L-homoserine. Reaction R01771 (thrB), as in step 4 of module M00018.
7) O-Phospho-L-homoserine <=> L-Cystathionine. Reaction R13363. No gene is listed for this step.
8) L-Cystathionine <=> L-Homocysteine. Reaction R01286. No gene is listed for this step.
9) L-Homocysteine <=> L-Methionine. 5-Methyltetrahydropteroyltri-L-glutamate + L-Homocysteine <=> Tetrahydropteroyltri-L-glutamate + L-Methionine (R04405, EC 2.1.1.14). Catalysed by 5-methyltetrahydropteroyltriglutamate--homocysteine methyltransferase: metE (SRM_01458).

[C5 isoprenoid biosynthesis, non-mevalonate pathway (module M00096, partly present)]
1) D-Glyceraldehyde 3-phosphate + Pyruvate <=> 1-Deoxy-D-xylulose 5-phosphate. Reaction R05636. No gene is listed for this step.
2) 1-Deoxy-D-xylulose 5-phosphate <=> 2-C-Methyl-D-erythritol 4-phosphate. 2-C-Methyl-D-erythritol 4-phosphate + NADP+ <=> 1-Deoxy-D-xylulose 5-phosphate + NADPH + H+ (R05688, EC 1.1.1.267). Catalysed by 1-deoxy-D-xylulose-5-phosphate reductoisomerase: dxr (SRM_02057).
3) 2-C-Methyl-D-erythritol 4-phosphate <=> 4-(Cytidine 5'-diphospho)-2-C-methyl-D-erythritol. 2-C-Methyl-D-erythritol 4-phosphate + CTP <=> 4-(Cytidine 5'-diphospho)-2-C-methyl-D-erythritol + Diphosphate (R05633, EC 2.7.7.60). Catalysed by 2-C-methyl-D-erythritol 4-phosphate cytidylyltransferase: ispD (SRM_01853).
4) 4-(Cytidine 5'-diphospho)-2-C-methyl-D-erythritol <=> 2-Phospho-4-(cytidine 5'-diphospho)-2-C-methyl-D-erythritol. 4-(Cytidine 5'-diphospho)-2-C-methyl-D-erythritol + ATP <=> 2-Phospho-4-(cytidine 5'-diphospho)-2-C-methyl-D-erythritol + ADP (R05634, EC 2.7.1.148). Catalysed by 4-diphosphocytidyl-2-C-methyl-D-erythritol kinase: ispE (SRM_00865).
5) 2-Phospho-4-(cytidine 5'-diphospho)-2-C-methyl-D-erythritol <=> 2-C-Methyl-D-erythritol 2,4-cyclodiphosphate. 2-Phospho-4-(cytidine 5'-diphospho)-2-C-methyl-D-erythritol <=> 2-C-Methyl-D-erythritol 2,4-cyclodiphosphate + CMP (R05637, EC 4.6.1.12). Catalysed by 2-C-methyl-D-erythritol 2,4-cyclodiphosphate synthase: ispF (SRM_01852).
6) 2-C-Methyl-D-erythritol 2,4-cyclodiphosphate <=> 1-Hydroxy-2-methyl-2-butenyl 4-diphosphate. 2-C-Methyl-D-erythritol 2,4-cyclodiphosphate + 2 Reduced ferredoxin <=> 1-Hydroxy-2-methyl-2-butenyl 4-diphosphate + H2O + 2 Oxidized ferredoxin (R08689, EC 1.17.7.1). Catalysed by (E)-4-hydroxy-3-methylbut-2-enyl-diphosphate synthase: ispG (SRM_00858). Alternatively: 1-Hydroxy-2-methyl-2-butenyl 4-diphosphate + H2O + Oxidized flavodoxin <=> 2-C-Methyl-D-erythritol 2,4-cyclodiphosphate + Reduced flavodoxin (R10859, EC 1.17.7.3). Catalysed by (E)-4-hydroxy-3-methylbut-2-enyl-diphosphate synthase: ispG.
7) 1-Hydroxy-2-methyl-2-butenyl 4-diphosphate <=> Isopentenyl diphosphate. 1-Hydroxy-2-methyl-2-butenyl 4-diphosphate + 2 Reduced ferredoxin + 2 H+ <=> Isopentenyl diphosphate + 2 Oxidized ferredoxin + H2O (R05884, EC 1.17.7.4). Catalysed by 4-hydroxy-3-methylbut-2-en-1-yl diphosphate reductase: ispH (SRM_02088).
8) Isopentenyl diphosphate <=> Dimethylallyl diphosphate (R01123, EC 5.3.3.2). Catalysed by isopentenyl-diphosphate Delta-isomerase: idi (SRM_02110).

[Heme biosynthesis, bacteria, glutamyl-tRNA => coproporphyrin III => heme (module M00926, partly present)]
1) L-Glutamyl-tRNA(Glu) <=> (S)-4-Amino-5-oxopentanoate. Reaction R04109 (hemA), as in step 2 of module M00121.
2) (S)-4-Amino-5-oxopentanoate <=> 5-Aminolevulinate. Reaction R02272 (hemL), as in step 3 of module M00121.
3) 5-Aminolevulinate <=> Porphobilinogen. Reaction R00036 (hemB), as in step 4 of module M00121.
4) Porphobilinogen <=> Hydroxymethylbilane. Reaction R00084 (hemC), as in step 5 of module M00121.
5) Hydroxymethylbilane <=> Uroporphyrinogen III. Reaction R03165 (hemD), as in step 6 of module M00121.
6) Uroporphyrinogen III <=> Coproporphyrinogen III. Reaction R03197 (hemE), as in step 7 of module M00121.
7) Coproporphyrinogen III <=> Coproporphyrin III. Coproporphyrinogen III + 3 Oxygen <=> Coproporphyrin III + 3 Hydrogen peroxide (R04178, EC 1.3.3.15). Catalysed by protoporphyrinogen/coproporphyrinogen III oxidase: hemG.
8) Coproporphyrin III <=> Fe-coproporphyrin III. Fe-coproporphyrin III + 2 H+ <=> Coproporphyrin III + Fe2+ (R11329, EC 4.99.1.9). Catalysed by protoporphyrin/coproporphyrin ferrochelatase: hemH.
9) Fe-coproporphyrin III <=> Heme. Reaction R11522. No gene is listed for this step.

[Arginine biosynthesis, glutamate => acetylcitrulline => arginine (module M00845, partly present)]
1) L-Glutamate <=> N-Acetyl-L-glutamate. Reaction R00259. No gene is listed for this step.
2) N-Acetyl-L-glutamate <=> N-Acetyl-L-glutamate 5-phosphate. ATP + N-Acetyl-L-glutamate <=> ADP + N-Acetyl-L-glutamate 5-phosphate (R02649, EC 2.7.2.8). Catalysed by acetylglutamate kinase: argB (SRM_02446).
3) N-Acetyl-L-glutamate 5-phosphate <=> N-Acetyl-L-glutamate 5-semialdehyde. N-Acetyl-L-glutamate 5-semialdehyde + Orthophosphate + NADP+ <=> N-Acetyl-L-glutamate 5-phosphate + NADPH + H+ (R03443, EC 1.2.1.38). Catalysed by N-acetyl-gamma-glutamyl-phosphate reductase: argC (SRM_02443).
4) N-Acetyl-L-glutamate 5-semialdehyde <=> N-Acetylornithine. N-Acetylornithine + 2-Oxoglutarate <=> N-Acetyl-L-glutamate 5-semialdehyde + L-Glutamate (R02283, EC 2.6.1.11). Catalysed by acetylornithine/N-succinyldiaminopimelate aminotransferase: argD.
5) N-Acetylornithine + Carbamoyl phosphate <=> N-Acetyl-L-citrulline. Carbamoyl phosphate + N-Acetylornithine <=> Orthophosphate + N-Acetyl-L-citrulline (R07245, EC 2.1.3.9). Catalysed by N-acetylornithine carbamoyltransferase: argF (SRM_02445).
6) N-Acetyl-L-citrulline <=> L-Citrulline. N-Acetyl-L-citrulline + H2O <=> Acetate + L-Citrulline (R09107, EC 3.5.1.16). Catalysed by acetylornithine deacetylase: argE (SRM_02447), argE (SRM_03015).
7) L-Citrulline + L-Aspartate <=> N-(L-Arginino)succinate. ATP + L-Citrulline + L-Aspartate <=> AMP + Diphosphate + N-(L-Arginino)succinate (R01954, EC 6.3.4.5). Catalysed by argininosuccinate synthase: argG (SRM_02441).
8) N-(L-Arginino)succinate <=> L-Arginine + Fumarate. N-(L-Arginino)succinate <=> Fumarate + L-Arginine (R01086, EC 4.3.2.1). Catalysed by argininosuccinate lyase: argH (SRM_02448).

[Shikimate pathway, phosphoenolpyruvate + erythrose-4P => chorismate (module M00022, partly present)]
1) Phosphoenolpyruvate + D-Erythrose 4-phosphate <=> 2-Dehydro-3-deoxy-D-arabino-heptonate 7-phosphate. Phosphoenolpyruvate + D-Erythrose 4-phosphate + H2O <=> 2-Dehydro-3-deoxy-D-arabino-heptonate 7-phosphate + Orthophosphate (R01826, EC 2.5.1.54). Catalysed by 3-deoxy-7-phosphoheptulonate synthase: aroH (SRM_02705).
2) 2-Dehydro-3-deoxy-D-arabino-heptonate 7-phosphate <=> 3-Dehydroquinate. Reaction R03083. No gene is listed for this step.
3) 3-Dehydroquinate <=> 3-Dehydroshikimate. 3-Dehydroquinate <=> 3-Dehydroshikimate + H2O (R03084, EC 4.2.1.10). Catalysed by 3-dehydroquinate dehydratase II: aroD (SRM_00574).
4) 3-Dehydroshikimate <=> Shikimate. Shikimate + NADP+ <=> 3-Dehydroshikimate + NADPH + H+ (R02413, EC 1.1.1.25). Catalysed by shikimate dehydrogenase: aroE (SRM_02503).
5) Shikimate <=> Shikimate 3-phosphate. ATP + Shikimate <=> ADP + Shikimate 3-phosphate (R02412, EC 2.7.1.71). Catalysed by shikimate kinase: aroK (SRM_00839).
6) Shikimate 3-phosphate <=> 5-O-(1-Carboxyvinyl)-3-phosphoshikimate. Phosphoenolpyruvate + Shikimate 3-phosphate <=> Orthophosphate + 5-O-(1-Carboxyvinyl)-3-phosphoshikimate (R03460, EC 2.5.1.19). Catalysed by 3-phosphoshikimate 1-carboxyvinyltransferase: aroA (SRM_00850).
7) 5-O-(1-Carboxyvinyl)-3-phosphoshikimate <=> Chorismate. 5-O-(1-Carboxyvinyl)-3-phosphoshikimate <=> Chorismate + Orthophosphate (R01714, EC 4.2.3.5). Catalysed by chorismate synthase: aroC (SRM_02279).

[Formaldehyde assimilation, serine pathway (module M00346, partly present)]
1) Glycine <=> L-Serine. 5,10-Methylenetetrahydrofolate + Glycine + H2O <=> Tetrahydrofolate + L-Serine (R00945, EC 2.1.2.1). Catalysed by glycine hydroxymethyltransferase: glyA (SRM_00954).
2) L-Serine <=> Hydroxypyruvate. Reaction R00588. No gene is listed for this step.
3) Hydroxypyruvate <=> D-Glycerate. D-Glycerate + NAD+ <=> Hydroxypyruvate + NADH + H+ (R01388, EC 1.1.1.26). Catalysed by glyoxylate reductase: SRM_00826.
4) D-Glycerate <=> 2-Phospho-D-glycerate. D-Glycerate + ATP <=> 2-Phospho-D-glycerate + ADP (R08572, EC 2.7.1.165). Catalysed by glycerate 2-kinase: ttuD (SRM_01748).
5) 2-Phospho-D-glycerate <=> Phosphoenolpyruvate. Reaction R00658 (eno2), as in step 9 of module M00001.
6) Phosphoenolpyruvate <=> Oxaloacetate. Reaction R00345 (ppc), as in step 1 of module M00168.
7) Oxaloacetate <=> (S)-Malate. Reaction R00342 (mdh), as in step 2 of module M00168.
8) (S)-Malate <=> L-Malyl-CoA. Reaction R01256. No gene is listed for this step.
9) L-Malyl-CoA <=> Glyoxylate. Reaction R00473. No gene is listed for this step.
10) Glyoxylate <=> Glycine. Reaction R00588. No gene is listed for this step.

[De novo pyrimidine biosynthesis, glutamine (+ PRPP) => UMP (module M00051, partly present)]
1) L-Glutamine <=> Carbamoyl phosphate. 2 ATP + L-Glutamine + HCO3- + H2O <=> 2 ADP + Orthophosphate + L-Glutamate + Carbamoyl phosphate (R00575, EC 6.3.5.5). Catalysed by carbamoyl-phosphate synthase large subunit: carB (SRM_01152); carbamoyl-phosphate synthase small subunit: carA (SRM_01151).
2) Carbamoyl phosphate <=> N-Carbamoyl-L-aspartate. Carbamoyl phosphate + L-Aspartate <=> Orthophosphate + N-Carbamoyl-L-aspartate (R01397, EC 2.1.3.2). Catalysed by aspartate carbamoyltransferase catalytic subunit: pyrB (SRM_01529).
3) N-Carbamoyl-L-aspartate <=> (S)-Dihydroorotate. (S)-Dihydroorotate + H2O <=> N-Carbamoyl-L-aspartate (R01993, EC 3.5.2.3). Catalysed by dihydroorotase: pyrC (SRM_02424).
4) (S)-Dihydroorotate <=> Orotate. (S)-Dihydroorotate + Quinone <=> Orotate + Hydroquinone (R01868, EC 1.3.5.2). Catalysed by dihydroorotate dehydrogenase: pyrD (SRM_02601).
5) Orotate + 5-Phospho-alpha-D-ribose 1-diphosphate <=> Orotidine 5'-phosphate. Orotidine 5'-phosphate + Diphosphate <=> Orotate + 5-Phospho-alpha-D-ribose 1-diphosphate (R01870, EC 2.4.2.10). Catalysed by orotate phosphoribosyltransferase: pyrE (SRM_00955), pyrE (SRM_01494).
6) Orotidine 5'-phosphate <=> UMP. Orotidine 5'-phosphate <=> UMP + CO2 (R00965, EC 4.1.1.23). Catalysed by orotidine-5'-phosphate decarboxylase: pyrF (SRM_01945).

[Pimeloyl-ACP biosynthesis, BioC-BioH pathway, malonyl-ACP => pimeloyl-ACP (module M00572, partly present)]
1) Malonyl-[acyl-carrier protein] <=> Malonyl-[acp] methyl ester. Reaction R09543. No gene is listed for this step.
2) Malonyl-[acp] methyl ester <=> 3-Ketoglutaryl-[acp] methyl ester. Malonyl-[acp] methyl ester + Malonyl-[acyl-carrier protein] <=> 3-Ketoglutaryl-[acp] methyl ester + CO2 + Acyl-carrier protein (R10115, EC 2.3.1.179). Catalysed by 3-oxoacyl-[acyl-carrier-protein] synthase II: fabF.
3) 3-Ketoglutaryl-[acp] methyl ester <=> 3-Hydroxyglutaryl-[acp] methyl ester. 3-Ketoglutaryl-[acp] methyl ester + NADPH + H+ <=> 3-Hydroxyglutaryl-[acp] methyl ester + NADP+ (R10116, EC 1.1.1.100). Catalysed by 3-oxoacyl-[acyl-carrier protein] reductase: fabG (SRM_00043), fabG (SRM_00912), SRM_01141, fabG (SRM_01333), fabG (SRM_02896).
4) 3-Hydroxyglutaryl-[acp] methyl ester <=> Enoylglutaryl-[acp] methyl ester. Reaction R10117. No gene is listed for this step.
5) Enoylglutaryl-[acp] methyl ester <=> Glutaryl-[acp] methyl ester. Enoylglutaryl-[acp] methyl ester + NADPH + H+ <=> Glutaryl-[acp] methyl ester + NADP+ (R10118, EC 1.3.1.10). Catalysed by enoyl-[acyl-carrier protein] reductase I: fab1 (SRM_00615).
6) Glutaryl-[acp] methyl ester <=> 3-Ketopimeloyl-[acp] methyl ester. Glutaryl-[acp] methyl ester + Malonyl-[acyl-carrier protein] <=> 3-Ketopimeloyl-[acp] methyl ester + CO2 + Acyl-carrier protein (R10119, EC 2.3.1.179). Catalysed by 3-oxoacyl-[acyl-carrier-protein] synthase II: fabF.
7) 3-Ketopimeloyl-[acp] methyl ester <=> 3-Hydroxypimeloyl-[acp] methyl ester. 3-Ketopimeloyl-[acp] methyl ester + NADPH + H+ <=> 3-Hydroxypimeloyl-[acp] methyl ester + NADP+ (R10120, EC 1.1.1.100). Catalysed by 3-oxoacyl-[acyl-carrier protein] reductase: fabG, SRM_01141.
8) 3-Hydroxypimeloyl-[acp] methyl ester <=> Enoylpimeloyl-[acp] methyl ester. Reaction R10121. No gene is listed for this step.
9) Enoylpimeloyl-[acp] methyl ester <=> Pimeloyl-[acyl-carrier protein] methyl ester. Enoylpimeloyl-[acp] methyl ester + NADPH + H+ <=> Pimeloyl-[acyl-carrier protein] methyl ester + NADP+ (R10122, EC 1.3.1.10). Catalysed by enoyl-[acyl-carrier protein] reductase I: fab1.
10) Pimeloyl-[acyl-carrier protein] methyl ester <=> Pimeloyl-[acyl-carrier protein]. Reaction R09725. No gene is listed for this step.

[Trehalose biosynthesis, D-glucose-1P => trehalose (module M00565, partly present)]
1) D-Glucose 1-phosphate <=> ADP-glucose. Reaction R00948 (glgC), as in step 3 of module M00854.
2) ADP-glucose <=> Amylose. Reaction R02421 (glgA), as in step 4 of module M00854.
3) Amylose <=> Starch. Reaction R02110 (glgB), as in step 5 of module M00854.
4) Starch <=> Maltodextrin. Starch + n H2O <=> (n+1) Maltodextrin (R11261, EC 3.2.1.68). Catalysed by isoamylase: glgX (SRM_01032).
5) Maltodextrin <=> 1-alpha-D-[(1->4)-alpha-D-Glucosyl](n-1)-alpha-D-glucopyranoside. Reaction R01824. No gene is listed for this step.
6) 1-alpha-D-[(1->4)-alpha-D-Glucosyl](n-1)-alpha-D-glucopyranoside <=> alpha,alpha-Trehalose. 1-alpha-D-[(1->4)-alpha-D-Glucosyl](n-1)-alpha-D-glucopyranoside + H2O <=> alpha,alpha-Trehalose + Maltodextrin (R11256, EC 3.2.1.141). Catalysed by maltooligosyltrehalose trehalohydrolase: treZ (SRM_00835).

[NAD biosynthesis, tryptophan => quinolinate => NAD (module M00912, partly present)]
1) L-Tryptophan <=> L-Formylkynurenine. Reaction R00678. No gene is listed for this step.
2) L-Formylkynurenine <=> L-Kynurenine. L-Formylkynurenine + H2O <=> Formate + L-Kynurenine (R01959, EC 3.5.1.9). Catalysed by arylformamidase: SRM_01702.
3) L-Kynurenine <=> 3-Hydroxy-L-kynurenine. Reaction R01960. No gene is listed for this step.
4) 3-Hydroxy-L-kynurenine <=> 3-Hydroxyanthranilate. 3-Hydroxy-L-kynurenine + H2O <=> 3-Hydroxyanthranilate + L-Alanine (R02668, EC 3.7.1.3). Catalysed by kynureninase: SRM_01610.
5) 3-Hydroxyanthranilate <=> 2-Amino-3-carboxymuconate semialdehyde. Reaction R02665. No gene is listed for this step.
6) 2-Amino-3-carboxymuconate semialdehyde <=> Quinolinate. Quinolinate + H2O <=> 2-Amino-3-carboxymuconate semialdehyde (R04293). Non-enzymatic.
7) Quinolinate <=> Nicotinate D-ribonucleotide. Reaction R03348 (nadC), as in step 3 of module M00115.
8) Nicotinate D-ribonucleotide <=> Deamino-NAD+. Reaction R03005 (nadD), as in step 4 of module M00115.
9) Deamino-NAD+ <=> NAD+. Reaction R00257 (nadE), as in step 5 of module M00115.

[Thiamine biosynthesis, prokaryotes, AIR (+ DXP/glycine) => TMP/TPP (module M00895, partly present)]
1) Sulfur-carrier protein <=> Adenylyl-[sulfur-carrier protein]. Reaction R07459. No gene is listed for this step.
2) Adenylyl-[sulfur-carrier protein] <=> Thiocarboxy-[sulfur-carrier protein]. Reaction R07461. No gene is listed for this step.
3) New starting compound: Glycine <=> Iminoglycine. Glycine + Oxygen <=> Iminoglycine + Hydrogen peroxide (R07463, EC 1.4.3.19). Catalysed by glycine oxidase: SRM_01423.
4) 1-Deoxy-D-xylulose 5-phosphate + Iminoglycine + Thiocarboxy-[sulfur-carrier protein] <=> 2-[(2R,5Z)-2-Carboxy-4-methylthiazol-5(2H)-ylidene]ethyl phosphate. 1-Deoxy-D-xylulose 5-phosphate + Iminoglycine + Thiocarboxy-[sulfur-carrier protein] <=> 2-[(2R,5Z)-2-Carboxy-4-methylthiazol-5(2H)-ylidene]ethyl phosphate + Sulfur-carrier protein + 2 H2O (R10247, EC 2.8.1.10). Catalysed by thiazole synthase: thiG (SRM_01426).
5) 2-[(2R,5Z)-2-Carboxy-4-methylthiazol-5(2H)-ylidene]ethyl phosphate <=> 2-(2-Carboxy-4-methylthiazol-5-yl)ethyl phosphate. Reaction R09977. No gene is listed for this step.
6) New starting compound: Aminoimidazole ribotide <=> 4-Amino-2-methyl-5-(phosphooxymethyl)pyrimidine. Reaction R03472. No gene is listed for this step.
7) 4-Amino-2-methyl-5-(phosphooxymethyl)pyrimidine <=> 4-Amino-5-hydroxymethyl-2-methylpyrimidine diphosphate. ATP + 4-Amino-2-methyl-5-(phosphooxymethyl)pyrimidine <=> ADP + 4-Amino-5-hydroxymethyl-2-methylpyrimidine diphosphate (R04509, EC 2.7.4.7). Catalysed by hydroxymethylpyrimidine/phosphomethylpyrimidine kinase: thiD (SRM_01428), SRM_01711.
8) 4-Amino-5-hydroxymethyl-2-methylpyrimidine diphosphate + 2-(2-Carboxy-4-methylthiazol-5-yl)ethyl phosphate <=> Thiamin monophosphate. 4-Amino-5-hydroxymethyl-2-methylpyrimidine diphosphate + 2-(2-Carboxy-4-methylthiazol-5-yl)ethyl phosphate <=> Thiamin monophosphate + Diphosphate + CO2 (R10712, EC 2.5.1.3). Catalysed by thiamine-phosphate pyrophosphorylase: thiE (SRM_01427), thiE (SRM_01750).
9) Thiamin monophosphate <=> Thiamin diphosphate. ATP + Thiamin monophosphate <=> ADP + Thiamin diphosphate (R00617, EC 2.7.4.16). Catalysed by thiamine-monophosphate kinase: thiL (SRM_02644).

[Ornithine-ammonia cycle (module M00978, partly present)]
1) Ammonia <=> L-Glutamine. ATP + L-Glutamate + Ammonia <=> ADP + Orthophosphate + L-Glutamine (R00253, EC 6.3.1.2). Catalysed by glutamine synthetase: glnA (SRM_00461).
2) L-Glutamine <=> Carbamoyl phosphate. Reaction R00575 (carB, carA), as in step 1 of module M00051.
3) Carbamoyl phosphate <=> L-Citrulline. Reaction R01398. No gene is listed for this step.
4) L-Citrulline <=> N-(L-Arginino)succinate. Reaction R01954 (argG), as in step 7 of module M00845.
5) N-(L-Arginino)succinate <=> L-Arginine. Reaction R01086 (argH), as in step 8 of module M00845.
6) L-Arginine <=> CO2 + Ammonia. L-Arginine + 2 H2O <=> L-Ornithine + CO2 + 2 Ammonia (R13308, EC 3.5.3.27). Catalysed by arginine dihydrolase: arcA (SRM_01383).

[Pantothenate biosynthesis, valine/L-aspartate => pantothenate (module M00119, partly present)]
1) L-Valine <=> 3-Methyl-2-oxobutanoic acid. Reaction R01214 (ilvE), as in step 5 of module M00019.
2) 3-Methyl-2-oxobutanoic acid <=> 2-Dehydropantoate. 5,10-Methylenetetrahydrofolate + 3-Methyl-2-oxobutanoic acid + H2O <=> Tetrahydrofolate + 2-Dehydropantoate (R01226, EC 2.1.2.11). Catalysed by 3-methyl-2-oxobutanoate hydroxymethyltransferase: panB (SRM_02051).
3) 2-Dehydropantoate <=> (R)-Pantoate. Reaction R02472. No gene is listed for this step.
4) New starting compound: L-Aspartate <=> beta-Alanine. L-Aspartate <=> beta-Alanine + CO2 (R00489, EC 4.1.1.11). Catalysed by aspartate 1-decarboxylase: panD (SRM_01604).
5) (R)-Pantoate + beta-Alanine <=> Pantothenate. ATP + (R)-Pantoate + beta-Alanine <=> AMP + Diphosphate + Pantothenate (R02473, EC 6.3.2.1). Catalysed by pantoate--beta-alanine ligase: panC (SRM_01603).

[Pyridoxal phosphate biosynthesis, erythrose-4P => pyridoxal-P (module M00124, partly present)]
1) D-Erythrose 4-phosphate <=> 4-Phospho-D-erythronate. Reaction R01825. No gene is listed for this step.
2) 4-Phospho-D-erythronate <=> 2-Oxo-3-hydroxy-4-phosphobutanoate. 4-Phospho-D-erythronate + NAD+ <=> 2-Oxo-3-hydroxy-4-phosphobutanoate + NADH + H+ (R04210, EC 1.1.1.290). Catalysed by erythronate-4-phosphate dehydrogenase: pdxB (SRM_02299).
3) 2-Oxo-3-hydroxy-4-phosphobutanoate <=> O-Phospho-4-hydroxy-L-threonine. O-Phospho-4-hydroxy-L-threonine + 2-Oxoglutarate <=> 2-Oxo-3-hydroxy-4-phosphobutanoate + L-Glutamate (R05085, EC 2.6.1.52). Catalysed by phosphoserine aminotransferase: serC (SRM_02433).
4) O-Phospho-4-hydroxy-L-threonine <=> 2-Amino-3-oxo-4-phosphonooxybutyrate. Reaction R05681. No gene is listed for this step.
5) 2-Amino-3-oxo-4-phosphonooxybutyrate <=> 3-Amino-2-oxopropyl phosphate. Reaction R07406. No gene is listed for this step.
6) 3-Amino-2-oxopropyl phosphate <=> Pyridoxine phosphate. 3-Amino-2-oxopropyl phosphate + 1-Deoxy-D-xylulose 5-phosphate <=> Pyridoxine phosphate + Orthophosphate + 2 H2O (R05838, EC 2.6.99.2). Catalysed by pyridoxine 5-phosphate synthase: pdxJ (SRM_02297).
7) Pyridoxine phosphate <=> Pyridoxal phosphate. Pyridoxine phosphate + Oxygen <=> Hydrogen peroxide + Pyridoxal phosphate (R00278, EC 1.4.3.5). Catalysed by pyridoxamine 5'-phosphate oxidase: pdxH (SRM_00630), pdxH (SRM_01614).

[Adenine ribonucleotide degradation, AMP => Urate (module M00958, partly present)]
1) AMP <=> IMP. Reaction R00181. No gene is listed for this step.
2) IMP <=> Inosine. IMP + H2O <=> Inosine + Orthophosphate (R01126, EC 3.1.3.5). Catalysed by 5'-nucleotidase: nagD (SRM_01689); 5'/3'-nucleotidase: surE (SRM_02050).
3) From the substrate of step 1: AMP <=> Adenosine. AMP + H2O <=> Adenosine + Orthophosphate (R00183, EC 3.1.3.5). Catalysed by 5'-nucleotidase: nagD; 5'/3'-nucleotidase: surE.
4) Adenosine <=> Inosine. Adenosine + H2O <=> Inosine + Ammonia (R01560, EC 3.5.4.4). Catalysed by adenosine deaminase: add (SRM_00849); purine-nucleoside/S-methyl-5'-thioadenosine phosphorylase / adenosine deaminase: SRM_02459.
5) Inosine <=> Hypoxanthine. Inosine + Orthophosphate <=> Hypoxanthine + alpha-D-Ribose 1-phosphate (R01863, EC 2.4.2.1). Catalysed by purine-nucleoside phosphorylase: punA (SRM_00868), punA (SRM_02355); purine-nucleoside/S-methyl-5'-thioadenosine phosphorylase / adenosine deaminase: SRM_02459.
6) Hypoxanthine <=> Xanthine. Reaction R01768 or R01769. No gene is listed for this step.
7) Xanthine <=> Urate. Reaction R02103 or R02107. No gene is listed for this step.

[UDP-MurNAc biosynthesis, Fru-6P => UDP-MurNAc (module M00995, partly present)]
1) D-Fructose 6-phosphate <=> D-Glucosamine 6-phosphate. L-Glutamine + D-Fructose 6-phosphate <=> L-Glutamate + D-Glucosamine 6-phosphate (R00768, EC 2.6.1.16). Catalysed by glutamine---fructose-6-phosphate transaminase (isomerizing): glmS (SRM_01558).
2) D-Glucosamine 6-phosphate <=> alpha-D-Glucosamine 1-phosphate. Reaction R02060. No gene is listed for this step.
3) alpha-D-Glucosamine 1-phosphate <=> N-Acetyl-alpha-D-glucosamine 1-phosphate. Reaction R05332. No gene is listed for this step.
4) N-Acetyl-alpha-D-glucosamine 1-phosphate <=> UDP-N-acetyl-alpha-D-glucosamine. Reaction R00416. No gene is listed for this step.
5) UDP-N-acetyl-alpha-D-glucosamine <=> UDP-N-acetyl-3-(1-carboxyvinyl)-D-glucosamine. Phosphoenolpyruvate + UDP-N-acetyl-alpha-D-glucosamine <=> UDP-N-acetyl-3-(1-carboxyvinyl)-D-glucosamine + Orthophosphate (R00660, EC 2.5.1.7). Catalysed by UDP-N-acetylglucosamine 1-carboxyvinyltransferase: murA (SRM_02067).
6) UDP-N-acetyl-3-(1-carboxyvinyl)-D-glucosamine <=> UDP-N-acetylmuramate. UDP-N-acetylmuramate + NAD+ <=> UDP-N-acetyl-3-(1-carboxyvinyl)-D-glucosamine + NADH + H+ (R03191, EC 1.3.1.98). Catalysed by UDP-N-acetylmuramate dehydrogenase: murB (SRM_02408). Alternatively: UDP-N-acetylmuramate + NADP+ <=> UDP-N-acetyl-3-(1-carboxyvinyl)-D-glucosamine + NADPH + H+ (R03192, EC 1.3.1.98). Catalysed by UDP-N-acetylmuramate dehydrogenase: murB.

[Phenylalanine biosynthesis, chorismate => phenylpyruvate => phenylalanine (module M00024, partly present)]
1) Chorismate <=> Prephenate (R01715, EC 5.4.99.5). Catalysed by chorismate mutase: pheA (SRM_00821).
2) Prephenate <=> Phenylpyruvate. Prephenate <=> Phenylpyruvate + H2O + CO2 (R01373, EC 4.2.1.51). Catalysed by prephenate dehydratase: pheA (SRM_02170).
3) Phenylpyruvate <=> L-Phenylalanine. L-Phenylalanine + 2-Oxoglutarate <=> Phenylpyruvate + L-Glutamate (R00694, EC 2.6.1.1, 2.6.1.9). Catalysed by aspartate aminotransferase: aspB (SRM_01132); histidinol-phosphate aminotransferase: hisC.

[Tyrosine biosynthesis, chorismate => HPP => tyrosine (module M00025, partly present)]
1) Chorismate <=> Prephenate. Reaction R01715 (pheA), as in step 1 of module M00024.
2) Prephenate <=> 3-(4-Hydroxyphenyl)pyruvate. Prephenate + NAD+ <=> 3-(4-Hydroxyphenyl)pyruvate + CO2 + NADH + H+ (R01728, EC 1.3.1.12). Catalysed by prephenate dehydrogenase: tyrA (SRM_01816).
3) 3-(4-Hydroxyphenyl)pyruvate <=> L-Tyrosine. L-Tyrosine + 2-Oxoglutarate <=> 3-(4-Hydroxyphenyl)pyruvate + L-Glutamate (R00734, EC 2.6.1.1, 2.6.1.9). Catalysed by aspartate aminotransferase: aspB; histidinol-phosphate aminotransferase: hisC.

[Coenzyme M biosynthesis (module M00358, partly present)]
1) Phosphoenolpyruvate <=> (2R)-O-Phospho-3-sulfolactate. (2R)-O-Phospho-3-sulfolactate <=> Sulfite + Phosphoenolpyruvate (R07476, EC 4.4.1.19). Catalysed by phosphosulfolactate synthase: comA (SRM_00021).
2) (2R)-O-Phospho-3-sulfolactate <=> (2R)-3-Sulfolactate. (2R)-O-Phospho-3-sulfolactate + H2O <=> (2R)-3-Sulfolactate + Orthophosphate (R05789, EC 3.1.3.71). Catalysed by 2-phosphosulfolactate phosphatase: comB (SRM_01818).
3) (2R)-3-Sulfolactate <=> 3-Sulfopyruvate. (2R)-3-Sulfolactate + NAD+ <=> 3-Sulfopyruvate + NADH + H+ (R07136, EC 1.1.1.37). Catalysed by malate dehydrogenase: mdh.
4) 3-Sulfopyruvate <=> Sulfoacetaldehyde. Reaction R05774. No gene is listed for this step.
5) Sulfoacetaldehyde <=> Coenzyme M. Reaction R09153. No gene is listed for this step.

[Methionine degradation (module M00035, partly present)]
1) L-Methionine <=> S-Adenosyl-L-methionine. Orthophosphate + Diphosphate + S-Adenosyl-L-methionine <=> ATP + L-Methionine + H2O (R00177, EC 2.5.1.6). Catalysed by S-adenosylmethionine synthetase: metK (SRM_02966).
2) S-Adenosyl-L-methionine <=> S-Adenosyl-L-homocysteine. Reaction R04858. No gene is listed for this step.
3) S-Adenosyl-L-homocysteine <=> L-Homocysteine. S-Adenosyl-L-homocysteine + H2O <=> Adenosine + L-Homocysteine (R00192, EC 3.13.2.1). Catalysed by adenosylhomocysteinase: ahcY (SRM_01319).
4) L-Serine + L-Homocysteine <=> L-Cystathionine. Reaction R01290 (cysK, cysB), as in step 1 of module M00338.

[C1-unit interconversion, prokaryotes (module M00140, partly present)]
1) Tetrahydrofolate <=> 5,10-Methylenetetrahydrofolate. Reaction R00945 (glyA), as in step 1 of module M00346.
2) 5,10-Methylenetetrahydrofolate <=> 5,10-Methenyltetrahydrofolate. 5,10-Methylenetetrahydrofolate + NADP+ <=> 5,10-Methenyltetrahydrofolate + NADPH (R01220, EC 1.5.1.5). Catalysed by methylenetetrahydrofolate dehydrogenase (NADP+) / methenyltetrahydrofolate cyclohydrolase: folD (SRM_02047).
3) 5,10-Methenyltetrahydrofolate <=> 10-Formyltetrahydrofolate. 5,10-Methenyltetrahydrofolate + H2O <=> 10-Formyltetrahydrofolate + H+ (R01655, EC 3.5.4.9). Catalysed by methylenetetrahydrofolate dehydrogenase (NADP+) / methenyltetrahydrofolate cyclohydrolase: folD.
4) 10-Formyltetrahydrofolate <=> Tetrahydrofolate. Reaction R00943. No gene is listed for this step.

[Assimilatory sulfate reduction, sulfate => H2S (module M00176, partly present)]
1) Sulfate <=> Adenylyl sulfate. ATP + Sulfate <=> Diphosphate + Adenylyl sulfate (R00529, EC 2.7.7.4). Catalysed by bifunctional enzyme CysN/CysC: cysN (SRM_00674); sulfate adenylyltransferase subunit 2: cysD (SRM_00671).
2) Adenylyl sulfate <=> 3'-Phosphoadenylyl sulfate. ATP + Adenylyl sulfate <=> ADP + 3'-Phosphoadenylyl sulfate (R00509, EC 2.7.1.25). Catalysed by bifunctional enzyme CysN/CysC: cysN.
3) 3'-Phosphoadenylyl sulfate <=> Sulfite. Thioredoxin + 3'-Phosphoadenylyl sulfate <=> Thioredoxin disulfide + Sulfite + Adenosine 3',5'-bisphosphate (R02021, EC 1.8.4.8). Catalysed by phosphoadenosine phosphosulfate reductase: cysH (SRM_00499).
4) Sulfite <=> Hydrogen sulfide. Reaction R00858 or R00859. No gene is listed for this step.

[Isoleucine biosynthesis, pyruvate => 2-oxobutanoate (module M00535, partly present)]
1) Pyruvate <=> (R)-2-Methylmalate. Reaction R07399. No gene is listed for this step.
2) (R)-2-Methylmalate <=> 2-Methylmaleate. (R)-2-Methylmalate <=> 2-Methylmaleate + H2O (R03896, EC 4.2.1.35). Catalysed by 3-isopropylmalate/(R)-2-methylmalate dehydratase large subunit: leuC; 3-isopropylmalate/(R)-2-methylmalate dehydratase small subunit: leuD.
3) 2-Methylmaleate <=> D-erythro-3-Methylmalate. 2-Methylmaleate + H2O <=> D-erythro-3-Methylmalate (R03898, EC 4.2.1.35). Catalysed by 3-isopropylmalate/(R)-2-methylmalate dehydratase large subunit: leuC; 3-isopropylmalate/(R)-2-methylmalate dehydratase small subunit: leuD.
4) D-erythro-3-Methylmalate <=> 2-Oxobutanoate. 2-Oxobutanoate + CO2 + NADH + H+ <=> D-erythro-3-Methylmalate + NAD+ (R00994, EC 1.1.1.85). Catalysed by 3-isopropylmalate dehydrogenase: leuB.

[Guanine ribonucleotide degradation, GMP => Urate (module M00959, partly present)]
1) GMP <=> Guanosine. GMP + H2O <=> Guanosine + Orthophosphate (R01227, EC 3.1.3.5). Catalysed by 5'-nucleotidase: nagD; 5'/3'-nucleotidase: surE.
2) Guanosine <=> Guanine. Guanosine + Orthophosphate <=> Guanine + alpha-D-Ribose 1-phosphate (R02147, EC 2.4.2.1). Catalysed by purine-nucleoside phosphorylase: punA; purine-nucleoside/S-methyl-5'-thioadenosine phosphorylase / adenosine deaminase: SRM_02459.
3) Guanine <=> Xanthine. Guanine + H2O <=> Xanthine + Ammonia (R01676, EC 3.5.4.3). Catalysed by guanine deaminase: SRM_01518.
4) Xanthine <=> Urate. Reaction R02103 or R02107. No gene is listed for this step.

[Thiamine salvage pathway, HMP/HET => TMP (module M00899, partly present)]
1) 5-(2-Hydroxyethyl)-4-methylthiazole <=> 4-Methyl-5-(2-phosphooxyethyl)thiazole. Reaction R04448. No gene is listed for this step.
2) New starting compound: 4-Amino-5-hydroxymethyl-2-methylpyrimidine <=> 4-Amino-2-methyl-5-(phosphooxymethyl)pyrimidine. ATP + 4-Amino-5-hydroxymethyl-2-methylpyrimidine <=> ADP + 4-Amino-2-methyl-5-(phosphooxymethyl)pyrimidine (R03471, EC 2.7.1.49). Catalysed by hydroxymethylpyrimidine/phosphomethylpyrimidine kinase: thiD, SRM_01711.
3) 4-Amino-2-methyl-5-(phosphooxymethyl)pyrimidine <=> 4-Amino-5-hydroxymethyl-2-methylpyrimidine diphosphate. Reaction R04509 (thiD, SRM_01711), as in step 7 of module M00895.
4) 4-Amino-5-hydroxymethyl-2-methylpyrimidine diphosphate + 4-Methyl-5-(2-phosphooxyethyl)thiazole <=> Thiamin monophosphate. 4-Amino-5-hydroxymethyl-2-methylpyrimidine diphosphate + 4-Methyl-5-(2-phosphooxyethyl)thiazole <=> Diphosphate + Thiamin monophosphate (R03223, EC 2.5.1.3). Catalysed by thiamine-phosphate pyrophosphorylase: thiE.

[GABA biosynthesis, eukaryotes, putrescine => GABA (module M00135, partly present)]
1) Putrescine <=> N-Acetylputrescine. Reaction R01156. No gene is listed for this step.
2) N-Acetylputrescine <=> N4-Acetylaminobutanal. N-Acetylputrescine + H2O + Oxygen <=> N4-Acetylaminobutanal + Ammonia + Hydrogen peroxide (R04025, EC 1.4.3.4). Catalysed by monoamine oxidase: SRM_00504.
3) N4-Acetylaminobutanal <=> 4-Acetamidobutanoate. N4-Acetylaminobutanal + NAD+ + H2O <=> 4-Acetamidobutanoate + NADH + H+ (R05050, EC 1.2.1.3). Catalysed by aldehyde dehydrogenase (NAD+): SRM_01418, aldH (SRM_01649).
4) 4-Acetamidobutanoate <=> 4-Aminobutanoate. Reaction R01987. No gene is listed for this step.

[Galactose degradation, Leloir pathway, galactose => alpha-D-glucose-1P (module M00632, partly present)]
1) D-Galactose <=> alpha-D-Galactose. Reaction R10619. No gene is listed for this step.
2) alpha-D-Galactose <=> alpha-D-Galactose 1-phosphate. Reaction R01092. No gene is listed for this step.
3) alpha-D-Galactose 1-phosphate + UDP-glucose <=> UDP-alpha-D-galactose + D-Glucose 1-phosphate. UDP-glucose + alpha-D-Galactose 1-phosphate <=> D-Glucose 1-phosphate + UDP-alpha-D-galactose (R00955, EC 2.7.7.12). Catalysed by UDPglucose--hexose-1-phosphate uridylyltransferase: galT (SRM_01476).
4) UDP-alpha-D-galactose <=> UDP-glucose. UDP-glucose <=> UDP-alpha-D-galactose (R00291, EC 5.1.3.2). Catalysed by UDP-glucose 4-epimerase: SRM_00790, galE (SRM_01984).

[Zeaxanthin biosynthesis, lycopene => beta-carotene => zeaxanthin (module M01045, partly present)]
1) Lycopene <=> gamma-Carotene (R05341, EC 5.5.1.19). Catalysed by lycopene beta-cyclase: SRM_01699.
2) gamma-Carotene <=> beta-Carotene (R03824, EC 5.5.1.19). Catalysed by lycopene beta-cyclase: SRM_01699.
3) beta-Carotene => beta-Cryptoxanthin. Reaction R07558. No gene is listed for this step.
4) beta-Cryptoxanthin => Zeaxanthin. Reaction R07559. No gene is listed for this step.

[Further reactions]
* Acetoacetyl-[acp] <=> (3R)-3-Hydroxybutanoyl-[acyl-carrier protein]. (3R)-3-Hydroxybutanoyl-[acyl-carrier protein] + NADP+ <=> Acetoacetyl-[acp] + NADPH + H+ (R04533, EC 1.1.1.100). Catalysed by 3-oxoacyl-[acyl-carrier protein] reductase: fabG, SRM_01141.
* But-2-enoyl-[acyl-carrier protein] <=> Butyryl-[acp]. Butyryl-[acp] + NAD+ <=> But-2-enoyl-[acyl-carrier protein] + NADH + H+ (R04429, EC 1.3.1.9). Catalysed by enoyl-[acyl-carrier protein] reductase I: fab1.
* But-2-enoyl-[acyl-carrier protein] <=> Butyryl-[acp]. Butyryl-[acp] + NADP+ <=> But-2-enoyl-[acyl-carrier protein] + NADPH + H+ (R04430, EC 1.3.1.10). Catalysed by enoyl-[acyl-carrier protein] reductase I: fab1.
